Galactose metabolism in an organism or community that the file does not name
Subsystem of iMF721 (SophiaSantos/DesignOptimizationMicrobialCommunities), a genome-scale metabolic model of an organism or community that the file does not name. It holds 3 reactions.
The model file names no subsystems; reactions are grouped by the subsystem or pathway that their identifiers have in BiGG, VMH, KEGG or MetaCyc, so a group may be only a fragment of its pathway.

1. ATP:D-galactose 1-phosphotransferase, EC 2.7.1.6
   ATP_C10H13N5O13P3 + Galactose_C6H12O6 ⇌ D-Galactose 1-phosphate + ADP_C10H13N5O10P2  (cytosol)

2. UTP:alpha-D-hexose-1-phosphate uridylyltransferase, EC 2.7.7.10
   UTP_C9H12N2O15P3 + D-Galactose 1-phosphate ⇌ PPi_H2O7P2 + UDP-galactose_C15H22N2O17P2  (cytosol)

3. UDPglucose 4-epimerase, EC 5.1.3.2
   UDP-glucose_C15H22N2O17P2 ⇌ UDP-galactose_C15H22N2O17P2  (cytosol)